AGORA2 Bacillus cereus MSX D12: Citric acid cycle
Organism: Bacillus cereus MSX D12
25 reactions and 29 genes.

1. aconitase (half-reaction A, Citrate hydro-lyase), EC 4.2.1.3
   Citrate ⇌ cis-Aconitate + H2O  (cytosol)
   Genes: II9_RS10385 and (II9_RS10385 or WP_000238568.1)

2. aconitase (half-reaction B, Isocitrate hydro-lyase), EC 4.2.1.3
   cis-Aconitate + H2O ⇌ Isocitrate  (cytosol)
   Genes: II9_RS10385 and (II9_RS10385 or WP_000238568.1)

3. isocitrate dehydrogenase NAD irreversible
   Isocitrate + NAD+ → 2-Oxoglutarate + CO2 + NADH  (cytosol)

4. 2-oxoglutarate synthase (rev), EC 1.2.7.3
   CO2 + Reduced ferredoxin + Succinyl-CoA ⇌ 2-Oxoglutarate + CoA + Oxidized ferredoxin + H+  (cytosol)
   Genes: 1053222.3.1862_14.peg

5. 2-oxoglutarate dehydrogenase, EC 1.2.4.2
   2-Oxoglutarate + H+ + Thiamine diphosphate → 3-Carboxy-1-hydroxypropyl-ThPP + CO2  (cytosol)
   Genes: 1053222.3.4191_11.peg or 1053222.3.4192_12.peg

6. 3-Carboxy-1-hydroxypropyl-ThPP:lipoamide, EC 1.2.4.2
   3-Carboxy-1-hydroxypropyl-ThPP + lipoamide ⇌ S-Succinyldihydrolipoamide + Thiamine diphosphate  (cytosol)
   Genes: 1053222.3.4191_11.peg or 1053222.3.4192_12.peg

7. Isocitrate Dehydrogenase (NADP), EC 1.1.1.42
   Isocitrate + NADP+ → 2-Oxoglutarate + CO2 + NADPH  (cytosol)
   Genes: 1053222.3.967_7.peg

8. Isocitrate lyase, EC 4.1.3.1
   Isocitrate → glyoxylate + Succinate  (cytosol)
   Genes: 1053222.3.4322_41.peg

9. succinate dehydrogenase
   FAD + Succinate → FADH2 + Fumarate  (cytosol)
   Genes: (II9_RS05390 or WP_001053551.1) and (II9_RS05395 or WP_000676735.1) and II9_RS05400

10. fumarate reductase, EC 1.3.99.1
   Fumarate + Ubiquinol-8 → Ubiquinone-8 + Succinate  (cytosol)

11. succinate dehydrogenase (irreversible), EC 1.3.5.2
   Ubiquinone-8 + Succinate → Fumarate + Ubiquinol-8  (cytosol)
   Genes: 1053222.3.1044_32.peg or 1053222.3.1045_27.peg or 1053222.3.1046_28.peg

12. Fumarase, EC 4.2.1.2
   Fumarate + H2O ⇌ L-malate  (cytosol)
   Genes: 1053222.3.3737_36.peg or 1053222.3.5007_34.peg

13. (S)-Malate:FAD oxidoreductase, irreversible
   FAD + L-malate → FADH2 + Oxaloacetate  (cytosol)
   Genes: WP_000069168.1 or II9_RS13360

14. Malate Dehydrogenase, EC 1.1.1.299, 1.1.1.37
   L-malate + NAD+ ⇌ H+ + NADH + Oxaloacetate  (cytosol)
   Genes: 1053222.3.968_38.peg

15. ITP oxaloacetate carboxy lyase adding ITP phosphoenolpyruvate forming, irreversible
   ITP(3-) + Oxaloacetate → CO2 + IDP(3-) + Phosphoenolpyruvate  (cytosol)
   Genes: II9_RS09055 or WP_000911755.1

16. Oxaloacetate synthase, reversible, EC 2.3.3.1, 2.3.3.3, 4.1.3.7
   Citrate + CoA + H+ ⇌ Acetyl-CoA + H2O + Oxaloacetate  (cytosol)
   Genes: 1053222.3.966.peg

17. phosphoenolpyruvate carboxykinase, EC 4.1.1.49
   ATP + Oxaloacetate → ADP + CO2 + Phosphoenolpyruvate  (cytosol)
   Genes: II9_RS04040

18. Malate dehydrogenase (ubiquinone 8 as acceptor), EC 1.1.5.4
   L-malate + Ubiquinone-8 → Oxaloacetate + Ubiquinol-8  (cytosol)
   Genes: 1053222.3.2636_40.peg

19. Malate dehydrogenase (menaquinone 8 as acceptor), EC 1.1.5.4
   L-malate + Menaquinone 8 → Menaquinol 8 + Oxaloacetate  (cytosol)
   Genes: 1053222.3.2636_40.peg

20. malic enzyme (NAD), EC 1.1.1.38
   L-malate + NAD+ → CO2 + NADH + Pyruvate  (cytosol)
   Genes: II9_RS18660 or WP_002163698.1

21. succinate dehydrogenase (irreversible) (menaquinone8)
   Menaquinone 8 + Succinate → Fumarate + Menaquinol 8  (cytosol)
   Genes: 1053222.3.1044_32.peg or 1053222.3.1045_27.peg or 1053222.3.1046_28.peg

22. succinyl-CoA synthetase (ADP-forming), EC 6.2.1.5
   ATP + CoA + Succinate ⇌ ADP + phosphate + Succinyl-CoA  (cytosol)
   Genes: 1053222.3.1801_21.peg or 1053222.3.1802_20.peg

23. succinyl-CoA:enzyme N6-(dihydrolipoyl)lysine S-succinyltransferase, irreversible
   dihydrolipoamide + Succinyl-CoA → S-Succinyldihydrolipoamide + CoA  (cytosol)
   Genes: 1053222.3.4191_11.peg or 1053222.3.4192_12.peg

24. Citrate Lyase, EC 4.1.3.6
   Citrate → Acetate + Oxaloacetate  (cytosol)

25. succinate dehyrdogenase, EC 1.3.99.1
   FADH2 + Ubiquinone-8 ⇌ FAD + Ubiquinol-8  (cytosol)
   Genes: ((WP_000676735.1 or II9_RS05395) and II9_RS05400) or (WP_001053551.1 or II9_RS05390)

Genes: 1053222.3.4191_11.peg, 1053222.3.4192_12.peg, II9_RS10385, WP_000238568.1, 1053222.3.3737_36.peg, 1053222.3.5007_34.peg, 1053222.3.967_7.peg, 1053222.3.4322_41.peg, WP_000069168.1, II9_RS13360, 1053222.3.968_38.peg, 1053222.3.2636_40.peg, II9_RS18660, WP_002163698.1, II9_RS09055, WP_000911755.1, 1053222.3.966.peg, 1053222.3.1862_14.peg, II9_RS04040, II9_RS05390, WP_001053551.1, II9_RS05395, WP_000676735.1, II9_RS05400, 1053222.3.1044_32.peg, 1053222.3.1045_27.peg, 1053222.3.1046_28.peg, 1053222.3.1801_21.peg, 1053222.3.1802_20.peg